Organism: Saccharomyces cerevisiae
Category: Metabolite Pathway / Metabolic

Description:
The biosynthesis of cardiolipin (CL) begins in the endoplasmic reticulum. Glycerone phosphate interacts with an NADPH resulting in the release of NADP and glycerol 3-phosphate. Glycerol 3-phosphate reacts with glycerol-3-phosphate O-acyltransferase resulting in the release of 1-acyl-sn-glycerol 3-phosphate (lysophosphatidic acid or LysoPA). The resulting compound reacts with an acyl-CoA via lysophosphatidate acyltransferase, resulting in the release of a phosphatidic acid (PA or 1,2-diacyl-sn-glycerol 3-phosphate). Phosphatidic acid is transported to the mitochondrial outer membrane. Once in, it gets transported into the mitochondrial inner membrane. The phosphatidic acid reacts with cytidine triphosphate through a phosphatidate cytidyltransferase resulting in the release of a CDP-diacylglycerol (CDP-DG). The resulting compound reacts with a glycerol 3-phosphate through a CDP-diacylglycerol-glycerol-3-phosphate 3-phosphatidyltransferase resulting in the release of cytidine monophosphate and phosphatidylglycerophosphate (PGP). PGP reacts with phosphatidylglycerophosphatase GEP4 resulting in the release of phosphatidylglycerol (PG). PG reacts with a CDP-DG through a cardiolipin synthase resulting in the release of CL and cytidine monophosphate. Cardiolipin remodelling begins with the removal of an acyl chain to form 1-monolysocardiolipin (1-MLCL) via the lipase Cld1p. This is followed by the enzyme Taz1p transferring an acyl chain from a phospholipid (e.g. phosphatidylcholine) to reform cardiolipin.

Proteins:
Glycerol-3-phosphate O-acyltransferase 2 (GPT2, P36148); Glycerol-3-phosphate O-acyltransferase 1 (SCT1, P32784); acyl-CoA:lyso-phospholipid acyltransferase (ALE1, Q08548); Probable 1-acyl-sn-glycerol-3-phosphate acyltransferase (SLC1, P33333); Lipase 4 (TGL4, P36165); Lysophosphatidic acid:oleoyl-CoA acyltransferase 1 (LOA1, Q06508); Lipase 5 (TGL5, Q12043); CDP-diacylglycerol--glycerol-3-phosphate 3-phosphatidyltransferase (PGS1, P25578); Phosphatidate cytidylyltransferase, mitochondrial (TAM41, P53230); Phosphatidylglycerophosphatase GEP4, mitochondrial (GEP4, P38812); Protein UPS1, mitochondrial (UPS1, Q05776); Mitochondrial distribution and morphology protein 34 (MDM34, P53083); Phosphatidate cytidylyltransferase (CDS1, P38221); Mitochondrial distribution and morphology protein 35 (MDM35, O60200); Maintenance of mitochondrial morphology protein 1 (MMM1, P41800); Mitochondrial distribution and morphology protein 10 (MDM10, P18409); Mitochondrial distribution and morphology protein 12 (MDM12, Q92328); Cardiolipin synthase (CMP-forming) (CRD1, Q07560); lipase Cldp1 (CENPK1137D_3078, N1P9W4); transacylase Taz1p (CENPK1137D_1833, N1NWI7)

Metabolites:
(2E)-Hexadecenoyl-CoA; 1-MLCL(0:0/16:0/16:0/16:0); 1-palmitoylglycerol 3-phosphate; 2-MLCL(16:0/16:0/16:0/0:0); CDP-DG(12:0/14:1(11Z)); CDP-DG(16:0/16:0); CL(12:0/14:1(11Z)/18:1(9Z)/22:1(11Z)); Coenzyme A; Cytidine monophosphate; Cytidine triphosphate; Glycerol 3-phosphate; Glycerone phosphate; Hydrogen Ion; NADP; NADPH; PA(12:0/14:1(11Z)); PG(16:0/16:0); PGP(16:0/16:0); Palmityl-CoA; Phosphate; Pyrophosphate; Water

Reactions and transport:
1. Hydrogen Ion + Glycerone phosphate + NADPH => NADP + Glycerol 3-phosphate
2. (2E)-Hexadecenoyl-CoA + Glycerol 3-phosphate => Coenzyme A + 1-palmitoylglycerol 3-phosphate; catalysed by Glycerol-3-phosphate O-acyltransferase (GPT2, SCT1)
3. Palmityl-CoA + 1-palmitoylglycerol 3-phosphate => Coenzyme A + PA(12:0/14:1(11Z)); catalysed by oleoyl-CoA: lysophosphatidate acyltransferase (LOA1, ALE1, TGL4, SLC1, TGL5)
4. Transport: PA(12:0/14:1(11Z)) [Endoplasmic Reticulum] => PA(12:0/14:1(11Z)) [Mitochondrial Outer Membrane]; transporter: ERMES COMPLEX (MMM1, MDM12, MDM10, MDM34)
5. Transport: PA(12:0/14:1(11Z)) [Mitochondrial Outer Membrane] => PA(12:0/14:1(11Z)) [Inner Membrane]; transporter: Ups1/Mdm35p heterodimer (UPS1, MDM35)
6. PA(12:0/14:1(11Z)) + Cytidine triphosphate + Hydrogen Ion => CDP-DG(12:0/14:1(11Z)) + Pyrophosphate; catalysed by Phosphatidate cytidylyltransferase (CDS1, TAM41); EC 2.7.7.41
7. CDP-DG(12:0/14:1(11Z)) + Glycerol 3-phosphate => Cytidine monophosphate + PGP(16:0/16:0) + Hydrogen Ion; catalysed by CDP-diacylglycerol--glycerol-3-phosphate 3-phosphatidyltransferase (PGS1); EC 2.7.8.5
8. Water + PGP(16:0/16:0) => PG(16:0/16:0) + Phosphate; catalysed by Phosphatidylglycerophosphatase GEP4, mitochondrial (GEP4); EC 3.1.3.27
9. PG(16:0/16:0) + CDP-DG(16:0/16:0) => Cytidine monophosphate + Hydrogen Ion + CL(12:0/14:1(11Z)/18:1(9Z)/22:1(11Z)); catalysed by Cardiolipin synthase (CMP-forming) (CRD1); EC 2.7.8.41
10. CL(12:0/14:1(11Z)/18:1(9Z)/22:1(11Z)) => CL(12:0/14:1(11Z)/18:1(9Z)/22:1(11Z)) (the change is not specified)
11. CL(12:0/14:1(11Z)/18:1(9Z)/22:1(11Z)) => 1-MLCL(0:0/16:0/16:0/16:0); catalysed by lipase Cldp1 (CENPK1137D_3078)
12. 1-MLCL(0:0/16:0/16:0/16:0) => 2-MLCL(16:0/16:0/16:0/0:0)
13. 2-MLCL(16:0/16:0/16:0/0:0) => 2-MLCL(16:0/16:0/16:0/0:0) (the change is not specified)
14. 2-MLCL(16:0/16:0/16:0/0:0) => CL(12:0/14:1(11Z)/18:1(9Z)/22:1(11Z)); catalysed by transacylase Taz1p (CENPK1137D_1833)

References:
PMID 8196651, PMID 7961476, PMID 15210723, PMID 7476212, PMID 8789261, PMID 9169874, PMID 11544256, PMID 8196765, PMID 24374639, PMID 7608137, PMID 1332308, PMID 8972579, PMID 8203164

Pathway: Cardiolipin Biosynthesis CL(12:0/14:1(11Z)/18:1(9Z)/22:1(11Z)) (SMP0005717, PW006515)